One subsystem of P. pastoris model iMT1026 v3 (27410/group-assignment-2021-group-8-malonic-acid-in-k-phaffii), a genome-scale metabolic model of Komagataella phaffii GS115: 3 reactions and 5 genes.

1. anthranilate synthase, EC 4.1.3.27
   L-Glutamine + chorismate -> H+ + L-Glutamate + Pyruvate + Anthranilate  (cytosol)
   Genes: PAS_chr3_0962 or PAS_chr2-1_0158 or PAS_chr2-2_0075

2. glutamine synthetase, EC 6.3.1.2
   Ammonium + L-Glutamate + ATP -> H+ + Phosphate + L-Glutamine + ADP  (cytosol)
   Genes: PAS_chr4_0785

3. glutamine-fructose-6-phosphate transaminase, EC 2.6.1.16
   L-Glutamine + D-Fructose 6-phosphate -> L-Glutamate + D-Glucosamine 6-phosphate  (cytosol)
   Genes: PAS_chr2-1_0626

Genes: PAS_chr3_0962, PAS_chr2-1_0158, PAS_chr2-2_0075, PAS_chr2-1_0626, PAS_chr4_0785

Subsystem: Glutamine Metabolism